One subsystem of Lactobacillus ruminis DSM 20403 = NBRC 102161 (Tjmoutinho/Lactobacillus), a genome-scale metabolic model of Ligilactobacillus ruminis DSM 20403 = NBRC 102161: 4 reactions and 4 genes.
The model file names no subsystems; reactions are grouped by the subsystem or pathway that their identifiers have in BiGG, VMH, KEGG or MetaCyc, so a group may be only a fragment of its pathway.

1. Sedoheptulose 1,7-bisphosphate D-glyceraldehyde-3-phosphate-lyase, EC 4.1.2.-, 4.1.2.13
   Sedoheptulose 1,7-bisphosphate <=> Glycerone-phosphate + D-Erythrose4-phosphate  (cytosol)
   Genes: 1423798_._5_._peg_._971

2. D-Fructose 6-phosphate:D-glyceraldehyde-3-phosphate glycolaldehyde transferase, EC 2.2.1.1
   D-fructose-6-phosphate + Glyceraldehyde3-phosphate <=> D-Xylulose5-phosphate + D-Erythrose4-phosphate  (cytosol)
   Genes: 1423798_._5_._peg_._1201

3. Sedoheptulose 1,7-bisphosphate 1-phosphohydrolase, EC 3.1.3.11, 3.1.3.37
   H2O + Sedoheptulose 1,7-bisphosphate => Phosphate + Sedoheptulose7-phosphate  (cytosol)
   Genes: 1423798_._5_._peg_._2006

4. D-fructose-6-phosphate D-erythrose-4-phosphate-lyase (adding phosphate; acetyl-phosphate-forming), EC 4.1.2.22
   Phosphate + D-fructose-6-phosphate => H2O + Acetylphosphate + D-Erythrose4-phosphate  (cytosol)
   Genes: 1423798_._5_._peg_._1552

Genes: 1423798_._5_._peg_._971, 1423798_._5_._peg_._2006, 1423798_._5_._peg_._1552, 1423798_._5_._peg_._1201

Subsystem: Carbon fixation in photosynthetic organisms